pyruvate fermentation to propanoate I in an organism or community that the file does not name
Subsystem of akk_GCF_026072915.1 (Zhangjyfree/fast-mic-manuscript), a genome-scale metabolic model of an organism or community that the file does not name. It holds 13 reactions and 7 genes.

reaction | equation | compartment | EC | gene rule | PMID
(S)-malate:NAD+ oxidoreductase | NAD + L-Malate ⇌ H+ + NADH + Oxaloacetate | cytosol | 1.1.1.37 | NZ_AP025943_1_343 | -
(S)-2-Methyl-3-oxopropanoyl-CoA:pyruvate carboxyltransferase | Pyruvate + D-methylmalonyl-CoA ⇌ Oxaloacetate + Propionyl-CoA | cytosol | 2.1.3.1 | NZ_AP025943_1_1730 or NZ_AP025943_1_1982 | -
Propanoyl-CoA: succinate CoA-transferase | Succinate + Propionyl-CoA ⇌ Succinyl-CoA + Propionate | cytosol | 2.8.3.27 | NZ_AP025943_1_1725 | -
(R)-Methylmalonyl-CoA CoA-carbonylmutase | L-methylmalonyl-CoA ⇌ Succinyl-CoA | cytosol | 5.4.99.2 | NZ_AP025943_1_2407 | -
(S)-malate hydro-lyase (fumarate-forming) | L-Malate ⇌ H2O + Fumarate | cytosol | 4.2.1.2 | NZ_AP025943_1_2157 | -
fumarate reductase | Fumarate + Menaquinol 8 → Succinate + Menaquinone 8 | cytosol | 1.3.5.1 | NZ_AP025943_1_1254 | -
fumarate reductase complex (i.e. FRD, involved in anaerobic respiration, repressed in aerobic respiration) | Succinate + Ubiquinone-8 → Fumarate + Ubiquinol-8 | cytosol | 1.3.5.1 | NZ_AP025943_1_1254 | -
fumarate reductase | Fumarate + 2-Demethylmenaquinol 8 → Succinate + 2-Demethylmenaquinone 8 | cytosol | 1.3.5.1 | NZ_AP025943_1_1254 | -
Succinic dehydrogenase | Succinate + Ubiquinone-6 → Fumarate + Ubiquinol-6 | cytosol | 1.3.5.1 | NZ_AP025943_1_1254 | -
fumarate reductase | Fumarate + Menaquinol6 → Succinate + Menaquinone6 | cytosol | 1.3.5.1 | NZ_AP025943_1_1254 | -
succinate dehydrogenase (menaquinol 7:0 proton) | Fumarate [cytosol] + mql7 [extracellular space] ⇌ Succinate [cytosol] + Menaquinone 7 [extracellular space] | several | 1.3.5.1 | NZ_AP025943_1_1254 | -
succinate dehydrogenase (methylmenaquinol 7: 0proton) | Fumarate [cytosol] + methymenaquinol 7 [extracellular space] → Succinate [cytosol] + methylmenaquinone 7 [extracellular space] | several | 1.3.5.1 | NZ_AP025943_1_1254 | -
Methylmalonyl-CoA epimerase | L-methylmalonyl-CoA ⇌ D-methylmalonyl-CoA | cytosol | 5.1.99.1 | - | -